One subsystem of M1_S149.asm1 (Gibbons-Lab/2023_cdiff_venturelli), a genome-scale metabolic model of an organism or community that the file does not name: 6 reactions and 4 genes.
The model file names no subsystems; reactions are grouped by the subsystem or pathway that their identifiers have in BiGG, VMH, KEGG or MetaCyc, so a group may be only a fragment of its pathway.

reaction | equation | compartment | EC | gene rule | PMID
NADH:flavorubredoxin oxidoreductase | H+ + NADH + 2 Nitric oxide => H2O + Nitrous oxide + NAD+ | cytosol | 1.7.1.14 | M1_S149_k141_25_66 | -
Nitrate reductase (NADH) | H+ + NADH + Nitrate => H2O + NAD+ + Nitrite | cytosol | 1.7.1.1, 1.7.1.2 | M1_S149_k141_175_363 | -
Nitrite Reductase (Ubiquinole-8, periplasm) | 2 H+ [periplasm] + Nitrite [periplasm] + 3 Ubiquinol-8 [cytosol] => 2 H2O [periplasm] + Ammonium [periplasm] + 3 Ubiquinone-8 [cytosol] | several | - | - | -
Nitrite Reductase (Menaquinole-8, periplasm) | 2 H+ [periplasm] + 3 Menaquinol 8 [cytosol] + Nitrite [periplasm] => 2 H2O [periplasm] + 3 Menaquinone 8 [cytosol] + Ammonium [periplasm] | several | - | - | -
Urea carboxylase | ATP + Bicarbonate + Urea <=> ADP + Allophanate + H+ + Phosphate | cytosol | 6.3.4.6 | M1_S149_k141_92_70 | -
Allophanate hydrolase | Allophanate + H2O + 3 H+ => 2 CO2 + 2 Ammonium | cytosol | 3.5.1.54 | M1_S149_k141_92_69 and M1_S149_k141_92_70 | -

Genes: M1_S149_k141_92_69, M1_S149_k141_92_70, M1_S149_k141_25_66, M1_S149_k141_175_363

Subsystem: Nitrogen metabolism